Organism: Homo sapiens
Category: Metabolite Pathway / Metabolic

Description:
A triglyceride (TG, triacylglycerol, TAG, or triacylglyceride) is an ester derived from glycerol and three fatty acids. Triglycerides are the main constituents of body fat in humans and other animals, as well as vegetable fat. They are also present in the blood to enable the bidirectional transference of adipose fat and blood glucose from the liver, and are a major component of human skin oils. (Wikipedia) De novo biosynthesis of triglycerides is also known as the phosphatidic acid pathway, and it is mainly associated with the liver and adipose tissue. All membrane-localized enzymes are coloured dark green in the image. First, dihydroxyacetone phosphate (or glycerone phosphate) from glycolysis is used by the cytosolic enzyme glycerol-3-phosphate dehydrogenase [NAD(+)] to synthesize sn-glycerol 3-phosphate. Second, the mitochondrial outer membrane enzyme glycerol-3-phosphate acyltransferase esterifies an acyl-group to the sn-1 position of sn-glycerol 3-phosphate to form 1-acyl-sn-glycerol 3-phosphate (lysophosphatidic acid or LPA). The next three steps are localized to the endoplasmic reticulum membrane. The enzyme 1-acyl-sn-glycerol-3-phosphate acyltransferase converts LPA into phosphatidic acid (1,2-diacyl-sn-glycerol 3-phosphate) by esterifying an acyl-group to the sn-2 position of the glycerol backbone. Next, magnesium-dependent phosphatidate phosphatase catalyzes the conversion of phosphatidic acid into diacylglycerol. Last, the enzyme diacylglycerol O-acyltransferase synthesizes triacylglycerol from diacylglycerol and a fatty acyl-CoA.

Reactions:
1. NADH + Dihydroxyacetone phosphate + Hydrogen Ion => NAD + Glycerol 3-phosphate; enzyme: Glycerol-3-phosphate dehydrogenase [NAD(+)], cytoplasmic (GPD1)
2. Heneicosanoyl-CoA + Glycerol 3-phosphate => Coenzyme A + LPA(21:0/0:0); enzyme: Glycerol-3-phosphate acyltransferase 1, mitochondrial (GPAM)
3. Heptadecanoyl-CoA + LPA(21:0/0:0) => Coenzyme A + PA(21:0/17:0); enzyme: 1-acyl-sn-glycerol-3-phosphate acyltransferase alpha (AGPAT1)
4. PA(21:0/17:0) + Water => DG(21:0/17:0/0:0) + Phosphate; enzyme: Phosphatidate phosphatase LPIN1 (LPIN1)
5. DG(21:0/17:0/0:0) + Isopentadecanoyl-CoA => Coenzyme A + TG(21:0/17:0/i-15:0); enzyme: Diacylglycerol O-acyltransferase 1 (DGAT1)

Linked pathways:
Glycolysis via Dihydroxyacetone phosphate

Proteins:
Glycerol-3-phosphate acyltransferase 1, mitochondrial (GPAM, Q9HCL2); Glycerol-3-phosphate dehydrogenase [NAD(+)], cytoplasmic (GPD1, P21695); 1-acyl-sn-glycerol-3-phosphate acyltransferase alpha (AGPAT1, Q99943); Diacylglycerol O-acyltransferase 1 (DGAT1, O75907); Phosphatidate phosphatase LPIN1 (LPIN1, Q14693)

Metabolites:
Coenzyme A; DG(21:0/17:0/0:0); Dihydroxyacetone phosphate; Glycerol 3-phosphate; Heneicosanoyl-CoA; Heptadecanoyl-CoA; Hydrogen Ion; Isopentadecanoyl-CoA; LPA(21:0/0:0); NAD; NADH; PA(21:0/17:0); Phosphate; TG(21:0/17:0/i-15:0); Water

References:
PMID 18238778, PMID 21873652, PMID 16214399, PMID 8944226, PMID 24549054, PMID 7772607, PMID 14702039, PMID 17974005

Pathway: De Novo Triacylglycerol Biosynthesis TG(21:0/17:0/i-15:0) (SMP0035407, PW036309)